Model Exported from COBRA Toolbox (h-escoffier/MetabolicMediaLibrary): Aminoacyl-tRNA biosynthesis
Organism: Homo sapiens
21 reactions and 39 genes.

1. L-Tyrosine:tRNA (Tyr) Ligase (AMP-Forming) (HMR_5130), EC 6.1.1.1
   Adenosine Triphosphate + L-Tyrosine + TRNA(Tyr) → Adenosine Monophosphate + Diphosphate + L-Tyrosyl-tRNA(Tyr)  (cytoplasm)
   Genes: YARS1 or YARS2
   KEGG R02918

2. L-Alanine:tRNA (Ala) Ligase (AMP-Forming) (HMR_5131), EC 6.1.1.7
   Adenosine Triphosphate + L-Alanine + TRNA(Ala) → Adenosine Monophosphate + Diphosphate + L-Alanyl-tRNA(Ala)  (cytoplasm)
   Genes: IGLL3P or AARS2
   KEGG R03038

3. L-Arginine:tRNA (Arg) Ligase (AMP-Forming) (HMR_5132), EC 6.1.1.19
   Adenosine Triphosphate + L-Arginine + TRNA(Arg) → Adenosine Monophosphate + Diphosphate + L-Arginyl-tRNA(Arg)  (cytoplasm)
   Genes: RARS1 or RARS2
   KEGG R03646

4. L-Asparagine:tRNA (Asn) Ligase (AMP-Forming) (HMR_5133), EC 6.1.1.22
   Adenosine Triphosphate + L-Asparagine + TRNA(Asn) → Adenosine Monophosphate + Diphosphate + L-Asparaginyl-tRNA(Asn)  (cytoplasm)
   Genes: NARS1 or NARS2
   KEGG R03648

5. L-Aspartate:tRNA (Asp) Ligase (AMP-Forming) (HMR_5134), EC 6.1.1.12
   Adenosine Triphosphate + L-Aspartate + TRNA(Asp) → Adenosine Monophosphate + Diphosphate + L-Aspartyl-tRNA(Asp)  (cytoplasm)
   Genes: DARS1 or DARS2
   KEGG R05577

6. L-Cysteine:tRNA (Cys) Ligase (AMP-Forming) (HMR_5135), EC 6.1.1.16
   Adenosine Triphosphate + L-Cysteine + TRNA(Cys) → Adenosine Monophosphate + Diphosphate + L-Cysteinyl-tRNA(Cys)  (cytoplasm)
   Genes: CARS1 or CARS2
   KEGG R03650

7. L-Glutamine:tRNA (Gln) Ligase (AMP-Forming) (HMR_5136), EC 6.1.1.18
   Adenosine Triphosphate + L-Glutamine + TRNA(Gln) → Adenosine Monophosphate + Diphosphate + Glutaminyl-tRNA  (cytoplasm)
   Genes: QARS1
   KEGG R03652

8. L-Glutamate:tRNA (Glu) Ligase (AMP-Forming) (HMR_5137), EC 6.1.1.17
   Adenosine Triphosphate + L-Glutamate + TRNA(Glu) → Adenosine Monophosphate + Diphosphate + L-Glutamyl-tRNA(Glu)  (cytoplasm)
   Genes: EARS2 or EPRS1
   KEGG R05578

9. Glycine:tRNA (Gly) Ligase (AMP-Forming) (HMR_5138), EC 6.1.1.14
   Adenosine Triphosphate + Glycine + TRNA(Gly) → Adenosine Monophosphate + Diphosphate + Glycyl-tRNA(Gly)  (cytoplasm)
   Genes: GARS1
   KEGG R03654

10. L-Histidine:tRNA (His) Ligase (AMP-Forming) (HMR_5139), EC 6.1.1.21
   Adenosine Triphosphate + L-Histidine + TRNA(His) → Adenosine Monophosphate + Diphosphate + L-Histidyl-tRNA(His)  (cytoplasm)
   Genes: HARS2 or HARS1
   KEGG R03655

11. L-Isoleucine:tRNA (Ile) Ligase (AMP-Forming) (HMR_5140), EC 6.1.1.5
   Adenosine Triphosphate + L-Isoleucine + TRNA(Ile) → Adenosine Monophosphate + Diphosphate + L-Isoleucyl-tRNA(Ile)  (cytoplasm)
   Genes: IARS2 or IARS1
   KEGG R03656

12. L-Leucine:tRNA (Leu) Ligase (AMP-Forming) (HMR_5141), EC 6.1.1.4
   Adenosine Triphosphate + L-Leucine + TRNA(Leu) → Adenosine Monophosphate + Diphosphate + L-Leucyl-tRNA(Leu)  (cytoplasm)
   Genes: LARS2 or LARS1
   KEGG R03657

13. L-Lysine:tRNAlys Ligase (AMP-Forming) (HMR_5142), EC 6.1.1.6
   Adenosine Triphosphate + L-Lysine + TRNA(Lys) → Adenosine Monophosphate + Diphosphate + L-Lysyl-tRNA(Lys)  (cytoplasm)
   Genes: KARS1
   KEGG R03658

14. L-Methionine:tRNAmet Ligase (AMP-Forming) (HMR_5143), EC 6.1.1.10
   Adenosine Triphosphate + L-Methionine + TRNA(Met) → Adenosine Monophosphate + Diphosphate + L-Methionyl-tRNA(Met)  (cytoplasm)
   Genes: MARS1 or MARS2
   KEGG R03659

15. 10-Formyltetrahydrofolate:L-Methionyl-tRNA N-Formyltransferase (HMR_5144), EC 2.1.2.9
   10-Formyltetrahydrofolate + L-Methionyl-tRNA(Met) → 5,6,7,8-Tetrahydrofolate + N-Formylmethionyl-tRNA  (cytoplasm)
   Genes: MTFMT
   KEGG R03940

16. L-Phenylalanine:tRNA (Ala) Ligase (AMP-Forming) (HMR_5145), EC 6.1.1.20
   Adenosine Triphosphate + L-Phenylalanine + TRNA(Phe) → Adenosine Monophosphate + Diphosphate + L-Phenylalanyl-tRNA(Phe)  (cytoplasm)
   Genes: FARSB or FARS2 or FARSA
   KEGG R03660

17. L-Proline:tRNA (Pro) Ligase (AMP-Forming) (HMR_5146), EC 6.1.1.15
   Adenosine Triphosphate + L-Proline + TRNA(Pro) → Adenosine Monophosphate + Diphosphate + L-Prolyl-tRNA(Pro)  (cytoplasm)
   Genes: EPRS1 or PARS2
   KEGG R03661

18. L-Serine:tRNA (Ser) Ligase (AMP-Forming) (HMR_5147), EC 6.1.1.11
   Adenosine Triphosphate + L-Serine + TRNA(Ser) → Adenosine Monophosphate + Diphosphate + L-Seryl-tRNA(Ser)  (cytoplasm)
   Genes: SARS1 or SARS2
   KEGG R03662

19. L-Threonine:tRNA (Thr) Ligase (AMP-Forming) (HMR_5148), EC 6.1.1.3
   Adenosine Triphosphate + L-Threonine + TRNA(Thr) → Adenosine Monophosphate + Diphosphate + L-Threonyl-tRNA(Thr)  (cytoplasm)
   Genes: TARS1 or TARS2 or TARS3
   KEGG R03663

20. L-Tryptophan -tRNA (Trp) Ligase (AMP-Forming) (HMR_5149), EC 6.1.1.2
   Adenosine Triphosphate + L-Tryptophan + TRNA(Trp) → Adenosine Monophosphate + Diphosphate + L-Tryptophanyl-tRNA(Trp)  (cytoplasm)
   Genes: WARS2 or WARS1
   KEGG R03664

21. L-Valine:tRNAval Ligase (AMP-Forming) (HMR_5150), EC 6.1.1.9
   Adenosine Triphosphate + L-Valine + TRNA(Val) → Adenosine Monophosphate + Diphosphate + L-Valyl-tRNA(Val)  (cytoplasm)
   Genes: VARS2 or VARS1
   KEGG R03665

Genes: YARS1, YARS2, IGLL3P, AARS2, RARS1, RARS2, NARS1, NARS2, DARS1, DARS2, CARS1, CARS2, QARS1, EARS2, EPRS1, GARS1, HARS2, HARS1, IARS2, IARS1, LARS2, LARS1, KARS1, MARS1, MARS2, MTFMT, FARSB, FARS2, FARSA, PARS2, SARS1, SARS2, TARS1, TARS2, TARS3, WARS2, WARS1, VARS2, VARS1